Starch and sucrose metabolism in Burkholderia sp. KJ006
Subsystem of Path2Models BMID000000142084, a genome-scale metabolic model of Burkholderia sp. KJ006. It holds 24 reactions and 29 genes.
The model assigns no subsystems; reactions are grouped by the KEGG pathway of their KEGG reaction, so a group may be only a fragment of its pathway. Arrows are two-way because the pipeline did not curate directions.

1. alpha-D-Glucose 6-phosphate ketol-isomerase, EC 5.3.1.9
   beta-D-fructofuranose 6-phosphate(2-) ⇌ alpha-D-glucose 6-phosphate(2-)  (intracellular)
   Genes: MYA_1718

2. alpha-D-Glucose 1-phosphate 1,6-phosphomutase, EC 5.4.2.10, 5.4.2.2, 5.4.2.5, 5.4.2.6, 5.4.2.8
   alpha-D-glucose 6-phosphate(2-) ⇌ alpha-D-glucose 1-phosphate(2-)  (intracellular)
   Genes: MYA_0790 or MYA_5902

3. UTP:alpha-D-glucose-1-phosphate uridylyltransferase, EC 2.7.7.9
   H(+) + diphosphate(3-) + UDP-D-glucose(2-) ⇌ H(+) + UTP (3-) + alpha-D-glucose 1-phosphate(2-)  (intracellular)
   Genes: MYA_1272 or MYA_4680

4. ATP:alpha-D-glucose 6-phosphotransferase, EC 2.7.1.1, 2.7.1.2
   H(+) + alpha-D-glucose 6-phosphate(2-) + ADP ⇌ ATP + alpha-D-glucose  (intracellular)
   Genes: MYA_0852

5. D-Glucoside glucohydrolase, EC 3.2.1.21
   H2O + D-glucoside ⇌ a primary alcohol + alpha-D-glucose  (intracellular)
   Genes: MYA_4458

6. maltose glucohydrolase, EC 3.2.1.20
   maltose + H2O ⇌ 2 alpha-D-glucose  (intracellular)
   Genes: MYA_5322

7. alpha-D-Glucose 6-phosphate phosphohydrolase, EC 3.1.3.9
   H2O + alpha-D-glucose 6-phosphate(2-) ⇌ phosphate + alpha-D-glucose  (intracellular)
   Genes: MYA_0852

8. UDPglucose:D-glucose-6-phosphate 1-alpha-D-glucosyltransferase, EC 2.4.1.15
   H(+) + UDP + alpha,alpha-trehalose 6-phosphate(2-) ⇌ alpha-D-glucose 6-phosphate(2-) + UDP-D-glucose(2-)  (intracellular)
   Genes: MYA_1055 or MYA_2168 or MYA_4219

9. UDP-glucose:NAD+ 6-oxidoreductase, EC 1.1.1.22
   H2O + UDP-D-glucose(2-) + 2 NAD(+) ⇌ 3 H(+) + 2 NADH(2-) + UDP-alpha-D-glucuronate(3-)  (intracellular)
   Genes: MYA_0943 or MYA_3905 or MYA_5915

10. UDP-glucose:glycogen 4-alpha-D-glucosyltransferase, EC 2.4.1.12
   UDP + Cellulose ⇌ UDP-D-glucose(2-) + Cellulose  (intracellular)
   Genes: MYA_1224 or MYA_5906

11. 1,4-beta-D-Glucan glucohydrolase, EC 3.2.1.21
   H2O + Cellulose ⇌ beta-D-glucose + Cellulose  (intracellular)
   Genes: MYA_4458

12. cellobiose glucohydrolase, EC 3.2.1.21
   H2O + cellobiose ⇌ 2 beta-D-glucose  (intracellular)
   Genes: MYA_4458

13. 1,4-(1,3;1,4)-beta-D-Glucan 4-glucanohydrolase, EC 3.2.1.4, 3.2.1.91
   H2O + Cellulose ⇌ cellobiose + Cellulose  (intracellular)
   Genes: MYA_1219

14. ATP:D-fructose 6-phosphotransferase, EC 2.7.1.1, 2.7.1.4
   H(+) + ADP + beta-D-fructofuranose 6-phosphate(2-) ⇌ beta-D-fructofuranose + ATP  (intracellular)
   Genes: MYA_2358 or MYA_2729

15. Trehalose-6-phosphate phosphohydrolase, EC 3.1.3.12
   H2O + alpha,alpha-trehalose 6-phosphate(2-) ⇌ alpha,alpha-trehalose + phosphate  (intracellular)
   Genes: MYA_1054

16. alpha,alpha-trehalose glucohydrolase, EC 3.2.1.28
   alpha,alpha-trehalose + H2O ⇌ 2 D-glucopyranose  (intracellular)
   Genes: MYA_4974

17. 1,4-alpha-D-Glucan:1,4-alpha-D-glucan 4-alpha-D-glycosyltransferase, EC 2.4.1.25
   maltose ⇌ D-glucopyranose + linear maltodextrin  (intracellular)
   Genes: MYA_5322

18. 1,4-alpha-D-Glucan:1,4-alpha-D-glucan 6-alpha-D-(1,4-alpha-D-glucano)-transferase, EC 2.4.1.18
   linear maltodextrin ⇌ starch  (intracellular)
   Genes: MYA_5325

19. 1,4-alpha-D-Glucan glucanohydrolase, EC 3.2.1.1
   starch ⇌ starch + H2O  (intracellular)
   Genes: MYA_5326

20. R09995
   alpha,alpha-trehalose ⇌ starch  (intracellular)
   Genes: MYA_5321 or MYA_5323 or MYA_5324

21. alpha-maltose 1-phosphate:(1->4)-alpha-D-glucan 4-alpha-D-maltosyltransferase, EC 2.4.99.16
   linear maltodextrin + phosphate ⇌ alpha-maltose 1-phosphate + linear maltodextrin  (intracellular)
   Genes: MYA_5327

22. Sucrose:2,1-beta-D-fructan 1-beta-D-fructosyltransferase, EC 2.4.1.10
   sucrose + Levan ⇌ D-glucopyranose + Levan  (intracellular)
   Genes: MYA_4384

23. 2,6-beta-D-Fructan fructanohydrolase, EC 3.2.1.65
   H2O + Levan ⇌ Levan  (intracellular)
   Genes: MYA_4385

24. Maltose alpha-D-glucosylmutase, EC 5.4.99.16, 5.4.99.6
   alpha,alpha-trehalose ⇌ maltose  (intracellular)
   Genes: MYA_5326

Genes: MYA_1718, MYA_0790, MYA_5902, MYA_0852, MYA_1272, MYA_4680, MYA_0943, MYA_3905, MYA_5915, MYA_2358, MYA_2729, MYA_4458, MYA_1219, MYA_1224, MYA_5906, MYA_1055, MYA_2168, MYA_4219, MYA_5325, MYA_1054, MYA_4974, MYA_5326, MYA_5322, MYA_4384, MYA_4385, MYA_5327, MYA_5321, MYA_5323, MYA_5324